Steroid degradation - Streptomyces sp. 4F
KEGG pathway strf00984
Organism: Streptomyces sp. 4F (Prokaryotes > Bacteria > Actinomycetota > Streptomyces)
The steps and any description are KEGG's general ones. This genome's genes are matched to them by orthology.
Class: Metabolism > Xenobiotics biodegradation and metabolism

## Reactions
  Cholesterol => Cholest-4-en-3-one. Cholesterol + Oxygen <=> Cholest-4-en-3-one + Hydrogen peroxide (R01459, EC 1.1.3.6). Catalysed by cholesterol oxidase: ASR50_21860.
  3-Hydroxy-9,10-secoandrosta-1,3,5(10)-triene-9,17-dione => 3,4-Dihydroxy-9,10-secoandrosta-1,3,5(10)-triene-9,17-dione. 3-Hydroxy-9,10-secoandrosta-1,3,5(10)-triene-9,17-dione + Reduced FMN + Oxygen <=> 3,4-Dihydroxy-9,10-secoandrosta-1,3,5(10)-triene-9,17-dione + FMN + H2O (R09819, EC 1.14.14.12). Catalysed by 3-hydroxy-9,10-secoandrosta-1,3,5(10)-triene-9,17-dione monooxygenase reductase component: ASR50_26695.
  (2E)-3-[(3aS,4S,5R,7aS)-5-Hydroxy-7a-methyl-1-oxooctahydro-1H-inden-4-yl]prop-2-enoyl-CoA => 3-[(3aS,4S,5R,7aS)-5-Hydroxy-7a-methyl-1-oxooctahydro-1H-inden-4-yl]-3-hydroxypropanoyl-CoA. (2E)-3-[(3aS,4S,5R,7aS)-5-Hydroxy-7a-methyl-1-oxooctahydro-1H-inden-4-yl]prop-2-enoyl-CoA + H2O <=> 3-[(3aS,4S,5R,7aS)-5-Hydroxy-7a-methyl-1-oxooctahydro-1H-inden-4-yl]-3-hydroxypropanoyl-CoA (R13477, EC 4.2.1.-). Catalysed by enoyl-CoA hydratase: ASR50_08135.
  3-[(3aS,4S,5R,7aS)-5-Hydroxy-7a-methyl-1-oxooctahydro-1H-inden-4-yl]-3-oxopropanoyl-CoA => Acetyl-CoA + (3aS,4S,5R,7aS)-5-Hydroxy-7a-methyl-1-oxooctahydro-1H-indene-4-carboxyl-CoA. 3-[(3aS,4S,5R,7aS)-5-Hydroxy-7a-methyl-1-oxooctahydro-1H-inden-4-yl]-3-oxopropanoyl-CoA + CoA <=> (3aS,4S,5R,7aS)-5-Hydroxy-7a-methyl-1-oxooctahydro-1H-indene-4-carboxyl-CoA + Acetyl-CoA (R13479, EC 2.3.1.16). Catalysed by acetyl-CoA acyltransferase: ASR50_06280, ASR50_27385.
  9-Carboxy-6-methyl-3,7-dioxononanoyl-CoA => Acetyl-CoA + 7-Carboxy-4-methyl-5-oxoheptanoyl-CoA. 9-Carboxy-6-methyl-3,7-dioxononanoyl-CoA + CoA <=> 7-Carboxy-4-methyl-5-oxoheptanoyl-CoA + Acetyl-CoA (R13483, EC 2.3.1.16). Catalysed by acetyl-CoA acyltransferase: ASR50_06280, ASR50_27385.
  (25R)-3-Oxocholest-4-en-26-oyl-CoA <=> (25S)-3-Oxocholest-4-en-26-oyl-CoA (R13462, EC 5.1.99.4). Catalysed by alpha-methylacyl-CoA racemase: ASR50_01235, ASR50_30320, ASR50_31085, ASR50_34210.
  3,24-Dioxocholest-4-en-26-oyl-CoA => Propanoyl-CoA + 3-Oxochol-4-en-24-oyl-CoA. 3,24-Dioxocholest-4-en-26-oyl-CoA + CoA <=> 3-Oxochol-4-en-24-oyl-CoA + Propanoyl-CoA (R13467, EC 2.3.1.16). Catalysed by acetyl-CoA acyltransferase: ASR50_06280, ASR50_27385.
  3-Oxochol-4,22-dien-24-oyl-CoA => (22S)-Hydroxy-3-oxochol-4-en-24-oyl-CoA. 3-Oxochol-4,22-dien-24-oyl-CoA + H2O <=> (22S)-Hydroxy-3-oxochol-4-en-24-oyl-CoA (R13469). Catalysed by 3-oxochol-4,22-dien-24-oyl-CoA hydratase (S-form): ASR50_11190.
  3,22-Dioxochol-4-en-24-oyl-CoA => Acetyl-CoA + 3-Oxopregnene-20-carboxyl-CoA. 3,22-Dioxochol-4-en-24-oyl-CoA + CoA <=> 3-Oxopregnene-20-carboxyl-CoA + Acetyl-CoA (R13471, EC 2.3.1.16). Catalysed by acetyl-CoA acyltransferase: ASR50_06280, ASR50_27385.
